One subsystem of SRR9220455.asm1 (Gibbons-Lab/2021_microbiome_course_data), a genome-scale metabolic model of an organism or community that the file does not name: 44 reactions and 20 genes.
The model file names no subsystems; reactions are grouped by the subsystem or pathway that their identifiers have in BiGG, VMH, KEGG or MetaCyc, so a group may be only a fragment of its pathway.

1. 2 methylbutanal dehydrogenase acid forming
   2 methylbutyraldehyde + H2O + Nicotinamide adenine dinucleotide <=> 2 methyl butanoic acid + 2 H+ + Nicotinamide adenine dinucleotide - reduced  (cytosol)

2. Acetolactate synthase, EC 2.2.1.6
   (S)-2-Acetolactate + Thiamine diphosphate <=> Hydroxy ethyl Thiamin diphosphate + Pyruvate  (cytosol)
   Genes: k141_29_29

3. O3-Acetyl-L-serine acetate-lyase (adding hydrogen sulfide)
   O-Acetyl-L-serine + Reduced thioredoxin + Thiosulfate => Acetate + L-Cysteine + Sulfite + Oxidized thioredoxin + H+  (cytosol)
   Genes: k141_102_140

4. Aspartate transaminase
   2-Oxoglutarate + L-Cysteine => L-Glutamate + Mercaptopyruvate  (cytosol)
   Genes: k141_102_40

5. Aminopeptidase
   Ala L glu L + H2O <=> L-Alanine + L-Glutamate  (cytosol)
   Genes: k141_102_121

6. L-alanine dehydrogenase, EC 1.4.1.1
   L-Alanine + H2O + Nicotinamide adenine dinucleotide => H+ + Nicotinamide adenine dinucleotide - reduced + Ammonium + Pyruvate  (cytosol)
   Genes: k141_28_367

7. Aminopeptidase
   Ala-Gln + H2O <=> L-Alanine + L-Glutamine  (cytosol)
   Genes: k141_102_121

8. Aminopeptidase
   Ala L asp L + H2O <=> L-Alanine + L-Aspartate  (cytosol)
   Genes: k141_102_121

9. Aminopeptidase
   H2O + H+ + Met L ala L C8H16N2O3S <=> L-Alanine + L-Methionine  (cytosol)
   Genes: k141_102_121

10. Aminopeptidase
   Ala-L-Thr-L + H2O <=> L-Alanine + L-Threonine  (cytosol)
   Genes: k141_102_121

11. Aminopeptidase
   L-alanylglycine + H2O <=> L-Alanine + Glycine  (cytosol)
   Genes: k141_102_121

12. Aminopeptidase
   Ala-Leu + H2O <=> L-Alanine + L-Leucine  (cytosol)
   Genes: k141_102_121

13. Aminopeptidase
   Ala-His + H2O <=> L-Alanine + L-Histidine  (cytosol)
   Genes: k141_102_121

14. Gly-Leu aminopeptidase
   Gly-Leu + H2O <=> Glycine + L-Leucine + H+  (cytosol)
   Genes: k141_102_121

15. Aminopeptidase
   Gly asn L + H2O <=> L-Asparagine + Glycine  (cytosol)
   Genes: k141_102_121

16. Aminopeptidase
   Gly asp L + H2O <=> L-Aspartate + Glycine  (cytosol)
   Genes: k141_102_121

17. Aminopeptidase
   Gly-Gln + H2O <=> L-Glutamine + Glycine  (cytosol)
   Genes: k141_102_121

18. Carbamoyl-phosphate synthase (glutamine-hydrolysing)
   2 ATP + L-Glutamine + H2O + Bicarbonate => 2 ADP + Carbamoyl phosphate + L-Glutamate + 2 H+ + Phosphate  (cytosol)
   Genes: k141_89_208 and k141_89_209

19. Ornithine carbamoyltransferase
   Carbamoyl phosphate + Ornithine <=> L-Citrulline + H+ + Phosphate  (cytosol)
   Genes: k141_89_21

20. Aminopeptidase
   Gly glu L + H2O <=> L-Glutamate + Glycine  (cytosol)
   Genes: k141_102_121

21. Aminopeptidase
   Gly-Met + H2O <=> Glycine + L-Methionine  (cytosol)
   Genes: k141_102_121

22. Gly-Cys aminopeptidase
   Gly-Cys + H2O <=> L-Cysteine + Glycine + H+  (cytosol)
   Genes: k141_102_121

23. Gly-Phe aminopeptidase
   Gly-Phe + H2O <=> Glycine + L-Phenylalanine + H+  (cytosol)
   Genes: k141_102_121

24. Gly-Try aminopeptidase
   Gly-Tyr + H2O <=> Glycine + L-Tyrosine + H+  (cytosol)
   Genes: k141_102_121

25. Threonine phosphotransferase
   O-Phospho-L-serine + L-Threonine => L-Serine + L-Threonine O-3-phosphate  (cytosol)
   Genes: k141_34_140

26. Aminopeptidase
   Gly pro L C7H12N2O3 + H2O => Glycine + H+ + L-Proline  (cytosol)
   Genes: k141_102_121

27. Proline oxidase (L-proline, NADP), EC 1.5.1.2
   Nicotinamide adenine dinucleotide phosphate + L-Proline => 1-Pyrroline-5-carboxylate + 2 H+ + Nicotinamide adenine dinucleotide phosphate - reduced  (cytosol)
   Genes: k141_20_10

28. Aminopeptidase
   H2O + Proline-histidine-glutamine tripeptide => L-Glutamate + L-Histidine + L-Proline  (cytosol)
   Genes: k141_102_121

29. Aminopeptidase
   H2O + Lysine-glutamine-glycine tripeptide => L-Glutamate + Glycine + L-Lysine  (cytosol)
   Genes: k141_102_121

30. Aminopeptidase
   Glycine-glycine-glutamine tripeptide + H2O => L-Glutamine + 2 Glycine  (cytosol)
   Genes: k141_102_121

31. Aminopeptidase
   H2O + Serine-glutamine-glycine tripeptide => L-Glutamate + Glycine + L-Serine  (cytosol)
   Genes: k141_102_121

32. Aspartate-semialdehyde dehydrogenase
   4-Phospho-L-aspartate + Nicotinamide adenine dinucleotide phosphate - reduced + H+ <=> L-Aspartate 4-semialdehyde + Nicotinamide adenine dinucleotide phosphate + Phosphate  (cytosol)
   Genes: k141_102_69

33. Cystathionine gamma-lyase
   O-Acetyl-L-serine + L-Homocysteine => Acetate + L-Cystathionine + H+  (cytosol)
   Genes: k141_36_72

34. 3-dehydroquinate synthase
   2-Dehydro-3-deoxy-D-arabino-heptonate 7-phosphate => 3-Dehydroquinate + Phosphate  (cytosol)
   Genes: k141_34_150

35. Homocitrate synthase
   Acetyl-CoA + 2-Oxoglutarate + H2O + 2 H+ => Coenzyme A + 2 Hydroxybutane 1 2 4 tricarboxylate C7H7O7  (cytosol)
   Genes: k141_89_250

36. L-Histidinol NAD oxidoreductase
   L-Histidinol + Nicotinamide adenine dinucleotide => H+ + L-Histidinal + Nicotinamide adenine dinucleotide - reduced  (cytosol)
   Genes: k141_17_224

37. L-Histidinal NAD oxidoreductase
   H2O + L-Histidinal + Nicotinamide adenine dinucleotide => 2 H+ + L-Histidine + Nicotinamide adenine dinucleotide - reduced  (cytosol)
   Genes: k141_17_224

38. 5-methyltetrahydropteroyltriglutamate methyltransferase
   S-Adenosyl-L-homocysteine + H+ + 5 Methyltetrahydropteroyltri L glutamate C25H36N8O12 <=> S-Adenosyl-L-methionine + Tetrahydropteroyltri L glutamate C24H34N8O12  (cytosol)
   Genes: k141_94_20

39. Phosphoribosyl-ATP pyrophosphatase
   H2O + 1-(5-Phosphoribosyl)-ATP => Diphosphate + 1-(5-Phosphoribosyl)-AMP + H+  (cytosol)
   Genes: k141_17_218

40. 3-phosphoshikimate 1-carboxyvinyltransferase
   Phosphoenolpyruvate + Shikimate 5-phosphate <=> 5-O-(1-Carboxyvinyl)-3-phosphoshikimate + Phosphate  (cytosol)
   Genes: k141_124_41

41. 2 oxobutanoyl coa phosphotransacetylation
   2-Methylbutanoyl-CoA + Phosphate => 2 methylbutanoyl p + Coenzyme A  (cytosol)
   Genes: k141_102_191

42. 2 methylbutanoyl p acyl kinase
   2 methylbutanoyl p + ADP => 2 methyl butanoic acid + ATP  (cytosol)
   Genes: k141_102_46

43. PUTA3, EC 1.2.1.88, 1.5.1.12
   L-Glutamate 5-semialdehyde + H2O + Nicotinamide adenine dinucleotide => L-Glutamate + 2 H+ + Nicotinamide adenine dinucleotide - reduced  (cytosol)
   Genes: k141_20_10

44. Phosphoserine:homoserine phosphotransferase
   L-Homoserine + O-Phospho-L-serine => O-Phospho-L-homoserine + L-Serine  (cytosol)
   Genes: k141_34_140

Subsystem: Amino Acid Metabolism